A KEGG organism pathway
Organism: Bifidobacterium animalis subsp. lactis Bi-07 (Prokaryotes > Bacteria > Actinomycetota > Bifidobacterium) (part 2 of 4)
Derived from the reference map by orthology, which does not show that the pathway is active here.

Reaction sequence 15:
(2) New starting compound: 4-Amino-5-hydroxymethyl-2-methylpyrimidine <=> 4-Amino-2-methyl-5-(phosphooxymethyl)pyrimidine. ATP + 4-Amino-5-hydroxymethyl-2-methylpyrimidine <=> ADP + 4-Amino-2-methyl-5-(phosphooxymethyl)pyrimidine (R03471, EC 2.7.1.49). Catalysed by hydroxymethylpyrimidine kinase / phosphomethylpyrimidine kinase / thiamine-phosphate diphosphorylase: W91_1269.
(3) 4-Amino-2-methyl-5-(phosphooxymethyl)pyrimidine <=> 4-Amino-5-hydroxymethyl-2-methylpyrimidine diphosphate. ATP + 4-Amino-2-methyl-5-(phosphooxymethyl)pyrimidine <=> ADP + 4-Amino-5-hydroxymethyl-2-methylpyrimidine diphosphate (R04509, EC 2.7.4.7). Catalysed by hydroxymethylpyrimidine kinase / phosphomethylpyrimidine kinase / thiamine-phosphate diphosphorylase: W91_1269.
(4) 4-Amino-5-hydroxymethyl-2-methylpyrimidine diphosphate + 4-Methyl-5-(2-phosphooxyethyl)thiazole <=> Thiamin monophosphate. 4-Amino-5-hydroxymethyl-2-methylpyrimidine diphosphate + 4-Methyl-5-(2-phosphooxyethyl)thiazole <=> Diphosphate + Thiamin monophosphate (R03223, EC 2.5.1.3). Catalysed by hydroxymethylpyrimidine kinase / phosphomethylpyrimidine kinase / thiamine-phosphate diphosphorylase: W91_1269.

Reaction sequence 16:
(1) 3-Phospho-D-glycerate <=> 3-Phosphonooxypyruvate. 3-Phospho-D-glycerate + NAD+ <=> 3-Phosphonooxypyruvate + NADH + H+ (R01513, EC 1.1.1.95). Catalysed by D-3-phosphoglycerate dehydrogenase / 2-oxoglutarate reductase: W91_1240.
(2) 3-Phosphonooxypyruvate <=> O-Phospho-L-serine. O-Phospho-L-serine + 2-Oxoglutarate <=> 3-Phosphonooxypyruvate + L-Glutamate (R04173, EC 2.6.1.52). Catalysed by phosphoserine aminotransferase: W91_0469.
(3) O-Phospho-L-serine <=> L-Serine. O-Phospho-L-serine + H2O <=> L-Serine + Orthophosphate (R00582, EC 3.1.3.3). Catalysed by phosphoserine phosphatase: W91_0660.

Reaction sequence 17:
(1) L-Glutamate <=> L-Glutamyl 5-phosphate. ATP + L-Glutamate <=> ADP + L-Glutamyl 5-phosphate (R00239, EC 2.7.2.11). Catalysed by glutamate 5-kinase: W91_0315.
(2) L-Glutamyl 5-phosphate <=> L-Glutamate 5-semialdehyde. L-Glutamate 5-semialdehyde + Orthophosphate + NADP+ <=> L-Glutamyl 5-phosphate + NADPH + H+ (R03313, EC 1.2.1.41). Catalysed by glutamate-5-semialdehyde dehydrogenase: W91_0764.
(3) L-Glutamate 5-semialdehyde <=> (S)-1-Pyrroline-5-carboxylate. L-Glutamate 5-semialdehyde <=> (S)-1-Pyrroline-5-carboxylate + H2O (R03314). Non-enzymatic.
(4) (S)-1-Pyrroline-5-carboxylate <=> L-Proline. L-Proline + NADP+ <=> (S)-1-Pyrroline-5-carboxylate + NADPH + H+ (R01251, EC 1.5.1.2). Catalysed by pyrroline-5-carboxylate reductase: W91_1081.

Reaction sequence 18:
(1) alpha-D-Glucose <=> alpha-D-Glucose 6-phosphate. Polyphosphate + alpha-D-Glucose <=> Polyphosphate + alpha-D-Glucose 6-phosphate (R02189, EC 2.7.1.63). Catalysed by polyphosphate glucokinase: W91_0717.
(2) alpha-D-Glucose 6-phosphate <=> D-Glucose 1-phosphate. D-Glucose 1-phosphate <=> alpha-D-Glucose 6-phosphate (R00959, EC 5.4.2.2). Catalysed by phosphoglucomutase: W91_0441.
(3) D-Glucose 1-phosphate <=> UDP-glucose. UTP + D-Glucose 1-phosphate <=> Diphosphate + UDP-glucose (R00289, EC 2.7.7.9). Catalysed by UTP--glucose-1-phosphate uridylyltransferase: W91_0831.

Reaction sequence 19:
(1) Carbamoyl phosphate + L-Ornithine <=> L-Citrulline. Carbamoyl phosphate + L-Ornithine <=> Orthophosphate + L-Citrulline (R01398, EC 2.1.3.3). Catalysed by ornithine carbamoyltransferase: W91_0748.
(2) L-Citrulline + L-Aspartate <=> N-(L-Arginino)succinate. ATP + L-Citrulline + L-Aspartate <=> AMP + Diphosphate + N-(L-Arginino)succinate (R01954, EC 6.3.4.5). Catalysed by argininosuccinate synthase: W91_0750.
(3) N-(L-Arginino)succinate <=> L-Arginine + Fumarate. N-(L-Arginino)succinate <=> Fumarate + L-Arginine (R01086, EC 4.3.2.1). Catalysed by argininosuccinate lyase: W91_0751.

Reaction sequence 20:
(1) Acetyl-CoA <=> Acetyl phosphate. Acetyl-CoA + Orthophosphate <=> CoA + Acetyl phosphate (R00230, EC 2.3.1.8). Catalysed by phosphate acetyltransferase: W91_0995.
(2) Acetyl phosphate <=> Acetate. ATP + Acetate <=> ADP + Acetyl phosphate (R00315, EC 2.7.2.1). Catalysed by acetate kinase: W91_0996.

Reaction sequence 21:
(1) Starch <=> D-Glucose 1-phosphate. Starch + Orthophosphate <=> Amylose + D-Glucose 1-phosphate (R02111, EC 2.4.1.1). Catalysed by glycogen phosphorylase: W91_0073; 4-alpha-glucanotransferase: W91_0389, W91_1596; pullulanase: W91_0946, W91_1590.
(2) D-Glucose 1-phosphate <=> D-Glucose 6-phosphate (R08639, EC 5.4.2.2). Catalysed by phosphoglucomutase: W91_0441.

Reaction sequence 22:
(1) UDP-glucose <=> UDP-glucuronate. UDP-glucose + H2O + 2 NAD+ <=> UDP-glucuronate + 2 NADH + 2 H+ (R00286, EC 1.1.1.22). Catalysed by UDPglucose 6-dehydrogenase: W91_1426.
(2) UDP-glucuronate <=> UDP-D-galacturonate (R01385, EC 5.1.3.6). Catalysed by UDP-glucuronate 4-epimerase: W91_1436.

Reaction sequence 23 (genes listed for only part of it):
(1) Acetyl-CoA + Oxaloacetate <=> Citrate. Reaction R00351 (W91_0558), as in step 1 of reaction sequence 8.
(2) Citrate <=> Isocitrate. Reaction R01325 (W91_1160), as in step 2 of reaction sequence 8. Then: Reaction R01900 (W91_1160), as in step 2 of reaction sequence 8. Alternatively: Reaction R01324 (W91_1160), as in step 2 of reaction sequence 8.
(3) Isocitrate <=> 2-Oxoglutarate. Reaction R01899 (W91_0792), as in step 3 of reaction sequence 8. Then: Reaction R00268 (W91_0792), as in step 3 of reaction sequence 8. Alternatively: Reaction R00267 (W91_0792), as in step 3 of reaction sequence 8.
(4) 2-Oxoglutarate + Enzyme N6-(lipoyl)lysine => [Dihydrolipoyllysine-residue succinyltransferase] S-succinyldihydrolipoyllysine. Reaction R00621 then R03316 or R01700. No gene is listed for this step.
(5) [Dihydrolipoyllysine-residue succinyltransferase] S-succinyldihydrolipoyllysine => Succinyl-CoA + Enzyme N6-(dihydrolipoyl)lysine. Reaction R02570. No gene is listed for this step.
(6) Enzyme N6-(dihydrolipoyl)lysine <=> Enzyme N6-(lipoyl)lysine. Enzyme N6-(dihydrolipoyl)lysine + NAD+ <=> Enzyme N6-(lipoyl)lysine + NADH + H+ (R07618, EC 1.8.1.4). Catalysed by dihydrolipoyl dehydrogenase: W91_0727.
(7) Succinyl-CoA <=> Succinate. ATP + Succinate + CoA <=> ADP + Orthophosphate + Succinyl-CoA (R00405, EC 6.2.1.5). Catalysed by succinyl-CoA synthetase alpha subunit: W91_0838; succinyl-CoA synthetase beta subunit: W91_0839.
(8) Succinate <=> Fumarate. Quinone + Succinate <=> Hydroquinone + Fumarate (R02164, EC 1.3.5.1). Catalysed by succinate dehydrogenase flavoprotein subunit: W91_1094; succinate dehydrogenase iron-sulfur subunit: W91_1095.
(9) Fumarate <=> (S)-Malate. Reaction R01082. No gene is listed for this step.
(10) (S)-Malate <=> Oxaloacetate. Reaction R00342 or R00361. No gene is listed for this step.

Reaction sequence 24 (genes listed for only part of it):
(1) CO2 + D-Ribulose 1,5-bisphosphate <=> 3-Phospho-D-glycerate. Reaction R00024. No gene is listed for this step.
(2) 3-Phospho-D-glycerate <=> 3-Phospho-D-glyceroyl phosphate. Reaction R01512 (W91_0873), as in step 3 of reaction sequence 10.
(3) 3-Phospho-D-glyceroyl phosphate <=> D-Glyceraldehyde 3-phosphate. Reaction R01061 (W91_1189), as in step 2 of reaction sequence 10.
(4) D-Glyceraldehyde 3-phosphate <=> Glycerone phosphate. Reaction R01015 (W91_0872), as in step 1 of reaction sequence 10.
(5) D-Glyceraldehyde 3-phosphate + Glycerone phosphate <=> D-Fructose 1,6-bisphosphate. D-Fructose 1,6-bisphosphate <=> Glycerone phosphate + D-Glyceraldehyde 3-phosphate (R01068, EC 4.1.2.13). Catalysed by fructose-bisphosphate aldolase, class II: W91_0126.
(6) D-Fructose 1,6-bisphosphate <=> D-Fructose 6-phosphate. Reaction R00762. No gene is listed for this step.
(7) D-Fructose 6-phosphate + D-Glyceraldehyde 3-phosphate <=> D-Erythrose 4-phosphate + D-Xylulose 5-phosphate. Reaction R01067 (W91_0864), as in step 8 of reaction sequence 2.
(8) D-Erythrose 4-phosphate + Glycerone phosphate <=> Sedoheptulose 1,7-bisphosphate. Sedoheptulose 1,7-bisphosphate <=> Glycerone phosphate + D-Erythrose 4-phosphate (R01829, EC 4.1.2.13). Catalysed by fructose-bisphosphate aldolase, class II: W91_0126.
(9) From the product of step 7: D-Erythrose 4-phosphate + D-Fructose 6-phosphate <=> Sedoheptulose 7-phosphate + D-Glyceraldehyde 3-phosphate. Reaction R08575 (W91_0865), as in step 7 of reaction sequence 2.
(10) From the product of step 8: Sedoheptulose 1,7-bisphosphate <=> Sedoheptulose 7-phosphate. Reaction R01845. No gene is listed for this step.
(11) Sedoheptulose 7-phosphate + D-Glyceraldehyde 3-phosphate <=> D-Ribose 5-phosphate + D-Xylulose 5-phosphate. Reaction R01641 (W91_0864), as in step 6 of reaction sequence 2.
(12) D-Ribose 5-phosphate <=> D-Ribulose 5-phosphate. Reaction R01056 (W91_0435), as in step 5 of reaction sequence 2.
(13) From the product of step 11: D-Xylulose 5-phosphate <=> D-Ribulose 5-phosphate. Reaction R01529 (W91_0815), as in step 4 of reaction sequence 2.
(14) D-Ribulose 5-phosphate <=> D-Ribulose 1,5-bisphosphate. Reaction R01523. No gene is listed for this step.

Reaction sequence 25 (genes listed for only part of it):
(1) 5-Phospho-alpha-D-ribose 1-diphosphate <=> 1-(5-Phospho-D-ribosyl)-ATP. 1-(5-Phospho-D-ribosyl)-ATP + Diphosphate <=> ATP + 5-Phospho-alpha-D-ribose 1-diphosphate (R01071, EC 2.4.2.17). Catalysed by ATP phosphoribosyltransferase: W91_0817.
(2) 1-(5-Phospho-D-ribosyl)-ATP <=> Phosphoribosyl-AMP. 1-(5-Phospho-D-ribosyl)-ATP + H2O <=> Phosphoribosyl-AMP + Diphosphate (R04035, EC 3.6.1.31). Catalysed by phosphoribosyl-ATP pyrophosphohydrolase: W91_0816.
(3) Phosphoribosyl-AMP <=> 5-(5-Phospho-D-ribosylaminoformimino)-1-(5-phosphoribosyl)-imidazole-4-carboxamide. Phosphoribosyl-AMP + H2O <=> 5-(5-Phospho-D-ribosylaminoformimino)-1-(5-phosphoribosyl)-imidazole-4-carboxamide (R04037, EC 3.5.4.19). Catalysed by phosphoribosyl-AMP cyclohydrolase: W91_0807.
(4) 5-(5-Phospho-D-ribosylaminoformimino)-1-(5-phosphoribosyl)-imidazole-4-carboxamide <=> N-(5'-Phospho-D-1'-ribulosylformimino)-5-amino-1-(5''-phospho-D-ribosyl)-4-imidazolecarboxamide (R04640, EC 5.3.1.16). Catalysed by phosphoribosyl isomerase A: W91_1251.
(5) N-(5'-Phospho-D-1'-ribulosylformimino)-5-amino-1-(5''-phospho-D-ribosyl)-4-imidazolecarboxamide <=> D-erythro-1-(Imidazol-4-yl)glycerol 3-phosphate. N-(5'-Phospho-D-1'-ribulosylformimino)-5-amino-1-(5''-phospho-D-ribosyl)-4-imidazolecarboxamide + L-Glutamine <=> D-erythro-1-(Imidazol-4-yl)glycerol 3-phosphate + 1-(5'-Phosphoribosyl)-5-amino-4-imidazolecarboxamide + L-Glutamate (R04558, EC 4.3.2.10). Catalysed by imidazole glycerol-phosphate synthase subunit HisF: W91_0806; imidazole glycerol-phosphate synthase subunit HisH: W91_1252.
(6) D-erythro-1-(Imidazol-4-yl)glycerol 3-phosphate <=> 3-(Imidazol-4-yl)-2-oxopropyl phosphate. D-erythro-1-(Imidazol-4-yl)glycerol 3-phosphate <=> 3-(Imidazol-4-yl)-2-oxopropyl phosphate + H2O (R03457, EC 4.2.1.19). Catalysed by imidazoleglycerol-phosphate dehydratase: W91_1254.
(7) 3-(Imidazol-4-yl)-2-oxopropyl phosphate <=> L-Histidinol phosphate. L-Histidinol phosphate + 2-Oxoglutarate <=> 3-(Imidazol-4-yl)-2-oxopropyl phosphate + L-Glutamate (R03243, EC 2.6.1.9). Catalysed by histidinol-phosphate aminotransferase: W91_1255.
(8) L-Histidinol phosphate <=> L-Histidinol. Reaction R03013. No gene is listed for this step.
(9) L-Histidinol <=> L-Histidinal. L-Histidinol + NAD+ <=> L-Histidinal + NADH + H+ (R03012, EC 1.1.1.23). Catalysed by histidinol dehydrogenase: W91_1256.
(10) L-Histidinal <=> L-Histidine. L-Histidinal + H2O + NAD+ <=> L-Histidine + NADH + H+ (R01163, EC 1.1.1.23). Catalysed by histidinol dehydrogenase: W91_1256.

Reaction sequence 26 (genes listed for only part of it):
(1) D-Glyceraldehyde 3-phosphate + Pyruvate <=> 1-Deoxy-D-xylulose 5-phosphate. Pyruvate + D-Glyceraldehyde 3-phosphate <=> 1-Deoxy-D-xylulose 5-phosphate + CO2 (R05636, EC 2.2.1.7). Catalysed by 1-deoxy-D-xylulose-5-phosphate synthase: W91_0612.
(2) 1-Deoxy-D-xylulose 5-phosphate <=> 2-C-Methyl-D-erythritol 4-phosphate. 2-C-Methyl-D-erythritol 4-phosphate + NADP+ <=> 1-Deoxy-D-xylulose 5-phosphate + NADPH + H+ (R05688, EC 1.1.1.267). Catalysed by 1-deoxy-D-xylulose-5-phosphate reductoisomerase: W91_1282.
(3) 2-C-Methyl-D-erythritol 4-phosphate <=> 4-(Cytidine 5'-diphospho)-2-C-methyl-D-erythritol. 2-C-Methyl-D-erythritol 4-phosphate + CTP <=> 4-(Cytidine 5'-diphospho)-2-C-methyl-D-erythritol + Diphosphate (R05633, EC 2.7.7.60). Catalysed by 2-C-methyl-D-erythritol 4-phosphate cytidylyltransferase: W91_0346.
(4) 4-(Cytidine 5'-diphospho)-2-C-methyl-D-erythritol <=> 2-Phospho-4-(cytidine 5'-diphospho)-2-C-methyl-D-erythritol. 4-(Cytidine 5'-diphospho)-2-C-methyl-D-erythritol + ATP <=> 2-Phospho-4-(cytidine 5'-diphospho)-2-C-methyl-D-erythritol + ADP (R05634, EC 2.7.1.148). Catalysed by 4-diphosphocytidyl-2-C-methyl-D-erythritol kinase: W91_1648.
(5) 2-Phospho-4-(cytidine 5'-diphospho)-2-C-methyl-D-erythritol <=> 2-C-Methyl-D-erythritol 2,4-cyclodiphosphate. 2-Phospho-4-(cytidine 5'-diphospho)-2-C-methyl-D-erythritol <=> 2-C-Methyl-D-erythritol 2,4-cyclodiphosphate + CMP (R05637, EC 4.6.1.12). Catalysed by 2-C-methyl-D-erythritol 2,4-cyclodiphosphate synthase: W91_1017.
(6) 2-C-Methyl-D-erythritol 2,4-cyclodiphosphate <=> 1-Hydroxy-2-methyl-2-butenyl 4-diphosphate. 2-C-Methyl-D-erythritol 2,4-cyclodiphosphate + 2 Reduced ferredoxin <=> 1-Hydroxy-2-methyl-2-butenyl 4-diphosphate + H2O + 2 Oxidized ferredoxin (R08689, EC 1.17.7.1). Catalysed by (E)-4-hydroxy-3-methylbut-2-enyl-diphosphate synthase: W91_1281. Alternatively: 1-Hydroxy-2-methyl-2-butenyl 4-diphosphate + H2O + Oxidized flavodoxin <=> 2-C-Methyl-D-erythritol 2,4-cyclodiphosphate + Reduced flavodoxin (R10859, EC 1.17.7.3). Catalysed by (E)-4-hydroxy-3-methylbut-2-enyl-diphosphate synthase: W91_1281.
(7) 1-Hydroxy-2-methyl-2-butenyl 4-diphosphate <=> Isopentenyl diphosphate. 1-Hydroxy-2-methyl-2-butenyl 4-diphosphate + 2 Reduced ferredoxin + 2 H+ <=> Isopentenyl diphosphate + 2 Oxidized ferredoxin + H2O (R05884, EC 1.17.7.4). Catalysed by 4-hydroxy-3-methylbut-2-en-1-yl diphosphate reductase: W91_1191.
(8) Isopentenyl diphosphate <=> Dimethylallyl diphosphate. Reaction R01123. No gene is listed for this step.

Reaction sequence 27 (genes listed for only part of it):
(1) Phosphoenolpyruvate + D-Erythrose 4-phosphate <=> 2-Dehydro-3-deoxy-D-arabino-heptonate 7-phosphate. Phosphoenolpyruvate + D-Erythrose 4-phosphate + H2O <=> 2-Dehydro-3-deoxy-D-arabino-heptonate 7-phosphate + Orthophosphate (R01826, EC 2.5.1.54). Catalysed by 3-deoxy-7-phosphoheptulonate synthase: W91_0351, W91_0353.
(2) 2-Dehydro-3-deoxy-D-arabino-heptonate 7-phosphate <=> 3-Dehydroquinate. 2-Dehydro-3-deoxy-D-arabino-heptonate 7-phosphate <=> 3-Dehydroquinate + Orthophosphate (R03083, EC 4.2.3.4). Catalysed by shikimate kinase / 3-dehydroquinate synthase: W91_0957.
(3) 3-Dehydroquinate <=> 3-Dehydroshikimate. 3-Dehydroquinate <=> 3-Dehydroshikimate + H2O (R03084, EC 4.2.1.10). Catalysed by 3-dehydroquinate dehydratase II: W91_0956.
(4) 3-Dehydroshikimate <=> Shikimate. Reaction R02413. No gene is listed for this step.
(5) Shikimate <=> Shikimate 3-phosphate. ATP + Shikimate <=> ADP + Shikimate 3-phosphate (R02412, EC 2.7.1.71). Catalysed by shikimate kinase / 3-dehydroquinate synthase: W91_0957.
(6) Shikimate 3-phosphate <=> 5-O-(1-Carboxyvinyl)-3-phosphoshikimate. Phosphoenolpyruvate + Shikimate 3-phosphate <=> Orthophosphate + 5-O-(1-Carboxyvinyl)-3-phosphoshikimate (R03460, EC 2.5.1.19). Catalysed by 3-phosphoshikimate 1-carboxyvinyltransferase: W91_0997.
(7) 5-O-(1-Carboxyvinyl)-3-phosphoshikimate <=> Chorismate. 5-O-(1-Carboxyvinyl)-3-phosphoshikimate <=> Chorismate + Orthophosphate (R01714, EC 4.2.3.5). Catalysed by chorismate synthase: W91_0958.

Reaction sequence 28 (genes listed for only part of it):
(1) IMP <=> Xanthosine 5'-phosphate. IMP + NAD+ + H2O <=> Xanthosine 5'-phosphate + NADH + H+ (R01130, EC 1.1.1.205). Catalysed by IMP dehydrogenase: W91_0547, W91_0793.
(2) Xanthosine 5'-phosphate <=> GMP. ATP + Xanthosine 5'-phosphate + Ammonia <=> AMP + Diphosphate + GMP (R01230, EC 6.3.5.2). Catalysed by GMP synthase (glutamine-hydrolysing): W91_0993. Alternatively: ATP + Xanthosine 5'-phosphate + L-Glutamine + H2O <=> AMP + Diphosphate + GMP + L-Glutamate (R01231, EC 6.3.5.2). Catalysed by GMP synthase (glutamine-hydrolysing): W91_0993.
(3) GMP <=> GDP. ATP + GMP <=> ADP + GDP (R00332, EC 2.7.4.8). Catalysed by guanylate kinase: W91_0653.
(4) GDP <=> GTP. Reaction R00330. No gene is listed for this step.

Reaction sequence 29 (genes listed for only part of it):
(1) ADP <=> dADP. dADP + Thioredoxin disulfide + H2O <=> Thioredoxin + ADP (R02017, EC 1.17.4.1). Catalysed by ribonucleoside-diphosphate reductase alpha chain: W91_0339; ribonucleoside-diphosphate reductase beta chain: W91_0338.
(2) dADP <=> dATP. Reaction R01137. No gene is listed for this step.
(3) New starting compound: GDP <=> dGDP. dGDP + Thioredoxin disulfide + H2O <=> GDP + Thioredoxin (R02019, EC 1.17.4.1). Catalysed by ribonucleoside-diphosphate reductase alpha chain: W91_0339; ribonucleoside-diphosphate reductase beta chain: W91_0338.
(4) dGDP <=> dGTP. Reaction R01857. No gene is listed for this step.
(5) New starting compound: CDP <=> dCDP. dCDP + Thioredoxin disulfide + H2O <=> Thioredoxin + CDP (R02024, EC 1.17.4.1). Catalysed by ribonucleoside-diphosphate reductase alpha chain: W91_0339; ribonucleoside-diphosphate reductase beta chain: W91_0338.
(6) dCDP <=> dCTP. Reaction R02326. No gene is listed for this step.
(7) New starting compound: UDP <=> dUDP. dUDP + Thioredoxin disulfide + H2O <=> Thioredoxin + UDP (R02018, EC 1.17.4.1). Catalysed by ribonucleoside-diphosphate reductase alpha chain: W91_0339; ribonucleoside-diphosphate reductase beta chain: W91_0338.
(8) dUDP <=> dUTP. Reaction R02331. No gene is listed for this step.

Reaction sequence 30:
(1) Acetyl-CoA <=> Malonyl-CoA. ATP + Acetyl-CoA + HCO3- <=> ADP + Orthophosphate + Malonyl-CoA (R00742, EC 6.4.1.2). Catalysed by acetyl-CoA/propionyl-CoA/long-chain acyl-CoA carboxylase, biotin carboxylase, biotin carboxyl carrier protein: W91_0140, W91_0325.
(2) Malonyl-CoA <=> Malonyl-[acyl-carrier protein]. Malonyl-CoA + Acyl-carrier protein <=> CoA + Malonyl-[acyl-carrier protein] (R01626, EC 2.3.1.-). Catalysed by fatty acid synthase, bacteria type: W91_0328.
(3) From the substrate of step 1: Acetyl-CoA <=> Acetyl-[acyl-carrier protein]. Acetyl-CoA + Acyl-carrier protein <=> CoA + Acetyl-[acyl-carrier protein] (R01624, EC 2.3.1.-). Catalysed by fatty acid synthase, bacteria type: W91_0328.
(4) Acetyl-[acyl-carrier protein] + Malonyl-[acyl-carrier protein] <=> Acetoacetyl-[acp]. Reaction R04355 (W91_0328), as in step 1 of reaction sequence 1.

Reaction sequence 31 (genes listed for only part of it):
(1) UDP <=> dUDP. Reaction R02018 (W91_0339, W91_0338), as in step 7 of reaction sequence 29.
(2) dUDP <=> dUTP. Reaction R02331. No gene is listed for this step.
(3) dUTP <=> dUMP. dUTP + H2O <=> dUMP + Diphosphate (R02100, EC 3.6.1.23). Catalysed by dUTP diphosphatase: W91_1118.
(4) dUMP <=> dTMP. dUMP + 5,10-Methylenetetrahydrofolate <=> Dihydrofolate + dTMP (R02101, EC 2.1.1.45). Catalysed by thymidylate synthase: W91_0474.
(5) dTMP <=> dTDP. ATP + dTMP <=> ADP + dTDP (R02094, EC 2.7.4.9). Catalysed by dTMP kinase: W91_0226.
(6) dTDP <=> dTTP. Reaction R02093. No gene is listed for this step.

Reaction sequence 32 (genes listed for only part of it):
(1) AMP <=> IMP. Reaction R00181. No gene is listed for this step.
(2) IMP <=> Inosine. IMP + H2O <=> Inosine + Orthophosphate (R01126, EC 3.1.3.5). Catalysed by 5'-nucleotidase: W91_0483.
(3) From the substrate of step 1: AMP <=> Adenosine. AMP + H2O <=> Adenosine + Orthophosphate (R00183, EC 3.1.3.5). Catalysed by 5'-nucleotidase: W91_0483.
(4) Adenosine <=> Inosine. Adenosine + H2O <=> Inosine + Ammonia (R01560, EC 3.5.4.4). Catalysed by purine-nucleoside/S-methyl-5'-thioadenosine phosphorylase / adenosine deaminase: W91_0345.
(5) Inosine <=> Hypoxanthine. Inosine + Orthophosphate <=> Hypoxanthine + alpha-D-Ribose 1-phosphate (R01863, EC 2.4.2.1). Catalysed by purine-nucleoside/S-methyl-5'-thioadenosine phosphorylase / adenosine deaminase: W91_0345.
(6) Hypoxanthine <=> Xanthine. Reaction R01768 or R01769. No gene is listed for this step.
(7) Xanthine <=> Urate. Reaction R02103 or R02107. No gene is listed for this step.

Reaction sequence 33 (genes listed for only part of it):
(1) Decaprenol phosphate + UDP-N-acetyl-D-glucosamine <=> GlcNAc-pyrophosphoryldecaprenol. UDP-N-acetyl-D-glucosamine + Decaprenol phosphate <=> UMP + GlcNAc-pyrophosphoryldecaprenol (R12075, EC 2.7.8.35). Catalysed by UDP-GlcNAc:undecaprenyl-phosphate/decaprenyl-phosphate GlcNAc-1-phosphate transferase: W91_0546.
(2) GlcNAc-pyrophosphoryldecaprenol + dTDP-L-rhamnose <=> Rhamnosyl-N-acetyl-glucosaminyl-decaprenyl diphosphate. Reaction R12077. No gene is listed for this step.
(3) Rhamnosyl-N-acetyl-glucosaminyl-decaprenyl diphosphate + UDP-alpha-D-galactofuranose <=> Glycolipid 3. UDP-alpha-D-galactofuranose + Rhamnosyl-N-acetyl-glucosaminyl-decaprenyl diphosphate <=> UDP + Glycolipid 3 (R12078, EC 2.4.1.287). Catalysed by rhamnopyranosyl-N-acetylglucosaminyl-diphospho-decaprenol beta-1,3/1,4-galactofuranosyltransferase: W91_1537.
(4) Glycolipid 3 <=> Glycolipid 4. UDP-alpha-D-galactofuranose + Glycolipid 3 <=> UDP + Glycolipid 4 (R12079, EC 2.4.1.287). Catalysed by rhamnopyranosyl-N-acetylglucosaminyl-diphospho-decaprenol beta-1,3/1,4-galactofuranosyltransferase: W91_1537.
(5) Glycolipid 4 <=> Glycolipid 5. UDP-alpha-D-galactofuranose + Glycolipid 4 <=> UDP + Glycolipid 5 (R12080, EC 2.4.1.288). Catalysed by galactofuranosylgalactofuranosylrhamnosyl-N-acetylglucosaminyl-diphospho-decaprenol beta-1,5/1,6-galactofuranosyltransferase: W91_1540.

Reaction sequence 34:
(1) Chorismate <=> Prephenate (R01715, EC 5.4.99.5). Catalysed by chorismate mutase: W91_1493; chorismate mutase / prephenate dehydratase: W91_1178.
(2) Prephenate <=> Phenylpyruvate. Prephenate <=> Phenylpyruvate + H2O + CO2 (R01373, EC 4.2.1.51). Catalysed by chorismate mutase / prephenate dehydratase: W91_1178.
(3) Phenylpyruvate <=> L-Phenylalanine. L-Phenylalanine + 2-Oxoglutarate <=> Phenylpyruvate + L-Glutamate (R00694, EC 2.6.1.1, 2.6.1.9). Catalysed by aspartate aminotransferase: W91_0316; histidinol-phosphate aminotransferase: W91_1255; aspartate aminotransferase: W91_0262.

Reaction sequence 35:
(1) Chorismate <=> Prephenate. Reaction R01715 (W91_1493, W91_1178), as in step 1 of reaction sequence 34.
(2) Prephenate <=> 3-(4-Hydroxyphenyl)pyruvate. Prephenate + NAD+ <=> 3-(4-Hydroxyphenyl)pyruvate + CO2 + NADH + H+ (R01728, EC 1.3.1.12). Catalysed by prephenate dehydrogenase: W91_1177.
(3) 3-(4-Hydroxyphenyl)pyruvate <=> L-Tyrosine. L-Tyrosine + 2-Oxoglutarate <=> 3-(4-Hydroxyphenyl)pyruvate + L-Glutamate (R00734, EC 2.6.1.1, 2.6.1.9). Catalysed by aspartate aminotransferase: W91_0316; histidinol-phosphate aminotransferase: W91_1255; aspartate aminotransferase: W91_0262.

Reaction sequence 36:
(1) Dimethylallyl diphosphate + Isopentenyl diphosphate <=> Geranyl diphosphate. Dimethylallyl diphosphate + Isopentenyl diphosphate <=> Diphosphate + Geranyl diphosphate (R01658, EC 2.5.1.1). Catalysed by geranylgeranyl diphosphate synthase, type I: W91_1131.
(2) Geranyl diphosphate + Isopentenyl diphosphate <=> trans,trans-Farnesyl diphosphate. Geranyl diphosphate + Isopentenyl diphosphate <=> Diphosphate + trans,trans-Farnesyl diphosphate (R02003, EC 2.5.1.10). Catalysed by geranylgeranyl diphosphate synthase, type I: W91_1131.
(3) trans,trans-Farnesyl diphosphate + Isopentenyl diphosphate <=> Geranylgeranyl diphosphate. trans,trans-Farnesyl diphosphate + Isopentenyl diphosphate <=> Diphosphate + Geranylgeranyl diphosphate (R02061, EC 2.5.1.29). Catalysed by geranylgeranyl diphosphate synthase, type I: W91_1131.

Reaction sequence 37 (genes listed for only part of it):
(1) L-Methionine <=> S-Adenosyl-L-methionine. Orthophosphate + Diphosphate + S-Adenosyl-L-methionine <=> ATP + L-Methionine + H2O (R00177, EC 2.5.1.6). Catalysed by S-adenosylmethionine synthetase: W91_0656.
(2) S-Adenosyl-L-methionine <=> S-Adenosyl-L-homocysteine. S-Adenosyl-L-methionine + DNA cytosine <=> S-Adenosyl-L-homocysteine + 5-Methylcytosine in DNA (R04858, EC 2.1.1.37). Catalysed by DNA (cytosine-5)-methyltransferase 1: W91_0031.
(3) S-Adenosyl-L-homocysteine <=> L-Homocysteine. Reaction R00192. No gene is listed for this step.
(4) L-Serine + L-Homocysteine <=> L-Cystathionine. L-Serine + L-Homocysteine <=> L-Cystathionine + H2O (R01290, EC 4.2.1.22). Catalysed by cystathionine beta-synthase: W91_0587.

Reaction sequence 38 (genes listed for only part of it):
(1) IMP <=> N6-(1,2-Dicarboxyethyl)-AMP. GTP + IMP + L-Aspartate <=> GDP + Orthophosphate + N6-(1,2-Dicarboxyethyl)-AMP (R01135, EC 6.3.4.4). Catalysed by adenylosuccinate synthase: W91_0128.
(2) N6-(1,2-Dicarboxyethyl)-AMP <=> AMP. N6-(1,2-Dicarboxyethyl)-AMP <=> Fumarate + AMP (R01083, EC 4.3.2.2). Catalysed by adenylosuccinate lyase: W91_0669.
(3) AMP <=> ADP. ATP + AMP <=> 2 ADP (R00127, EC 2.7.4.3). Catalysed by adenylate kinase: W91_0419.
(4) ADP <=> ATP. Reaction R00331. No gene is listed for this step.

Reaction sequence 39 (genes listed for only part of it):
(1) UMP <=> UDP. ATP + UMP <=> ADP + UDP (R00158, EC 2.7.4.22). Catalysed by uridylate kinase: W91_0799.
(2) UDP <=> UTP. Reaction R00156. No gene is listed for this step.
(3) UTP <=> CTP. ATP + UTP + Ammonia <=> ADP + Orthophosphate + CTP (R00571, EC 6.3.4.2). Catalysed by CTP synthase: W91_0944. Alternatively: ATP + UTP + L-Glutamine + H2O <=> ADP + Orthophosphate + CTP + L-Glutamate (R00573, EC 6.3.4.2). Catalysed by CTP synthase: W91_0944.
(4) CTP <=> CDP. Reaction R00570. No gene is listed for this step.

Reaction sequence 40 (genes listed for only part of it):
(1) Tetrahydrofolate <=> 5,10-Methylenetetrahydrofolate. Reaction R00945. No gene is listed for this step.
(2) 5,10-Methylenetetrahydrofolate <=> 5,10-Methenyltetrahydrofolate. 5,10-Methylenetetrahydrofolate + NADP+ <=> 5,10-Methenyltetrahydrofolate + NADPH (R01220, EC 1.5.1.5). Catalysed by methylenetetrahydrofolate dehydrogenase (NADP+) / methenyltetrahydrofolate cyclohydrolase: W91_1013.
(3) 5,10-Methenyltetrahydrofolate <=> 10-Formyltetrahydrofolate. 5,10-Methenyltetrahydrofolate + H2O <=> 10-Formyltetrahydrofolate + H+ (R01655, EC 3.5.4.9). Catalysed by methylenetetrahydrofolate dehydrogenase (NADP+) / methenyltetrahydrofolate cyclohydrolase: W91_1013.
(4) 10-Formyltetrahydrofolate <=> Tetrahydrofolate. Tetrahydrofolate + Formate + ATP <=> ADP + Orthophosphate + 10-Formyltetrahydrofolate (R00943, EC 6.3.4.3). Catalysed by formate--tetrahydrofolate ligase: W91_0232.

Reaction sequence 41 (genes listed for only part of it):
(1) Pantothenate <=> D-4'-Phosphopantothenate. ATP + Pantothenate <=> ADP + D-4'-Phosphopantothenate (R03018, EC 2.7.1.33). Catalysed by type III pantothenate kinase: W91_0580.
(2) D-4'-Phosphopantothenate <=> (R)-4'-Phosphopantothenoyl-L-cysteine. Reaction R04230 or R04231. No gene is listed for this step.
(3) (R)-4'-Phosphopantothenoyl-L-cysteine <=> Pantetheine 4'-phosphate. Reaction R03269. No gene is listed for this step.
(4) Pantetheine 4'-phosphate <=> Dephospho-CoA. ATP + Pantetheine 4'-phosphate <=> Diphosphate + Dephospho-CoA (R03035, EC 2.7.7.3). Catalysed by pantetheine-phosphate adenylyltransferase: W91_0288.
(5) Dephospho-CoA <=> CoA. ATP + Dephospho-CoA <=> ADP + CoA (R00130, EC 2.7.1.24). Catalysed by dephospho-CoA kinase: W91_1011.

Reaction sequence 42 (genes listed for only part of it):
(1) Pyruvate <=> (R)-2-Methylmalate. Reaction R07399. No gene is listed for this step.
(2) (R)-2-Methylmalate <=> 2-Methylmaleate. (R)-2-Methylmalate <=> 2-Methylmaleate + H2O (R03896, EC 4.2.1.35). Catalysed by 3-isopropylmalate/(R)-2-methylmalate dehydratase large subunit: W91_0246; 3-isopropylmalate/(R)-2-methylmalate dehydratase small subunit: W91_0247.
(3) 2-Methylmaleate <=> D-erythro-3-Methylmalate. 2-Methylmaleate + H2O <=> D-erythro-3-Methylmalate (R03898, EC 4.2.1.35). Catalysed by 3-isopropylmalate/(R)-2-methylmalate dehydratase large subunit: W91_0246; 3-isopropylmalate/(R)-2-methylmalate dehydratase small subunit: W91_0247.
(4) D-erythro-3-Methylmalate <=> 2-Oxobutanoate. 2-Oxobutanoate + CO2 + NADH + H+ <=> D-erythro-3-Methylmalate + NAD+ (R00994, EC 1.1.1.85). Catalysed by 3-isopropylmalate dehydrogenase: W91_1400.

Reaction sequence 43 (genes listed for only part of it):
(1) D-Glucose 1-phosphate <=> ADP-glucose. ATP + D-Glucose 1-phosphate <=> Diphosphate + ADP-glucose (R00948, EC 2.7.7.27). Catalysed by glucose-1-phosphate adenylyltransferase: W91_0936.
(2) ADP-glucose <=> Amylose. Reaction R02421. No gene is listed for this step.
(3) Amylose <=> Starch (R02110, EC 2.4.1.18). Catalysed by 1,4-alpha-glucan branching enzyme: W91_1019.
(4) Starch <=> Maltodextrin. Starch + n H2O <=> (n+1) Maltodextrin (R11261, EC 3.2.1.68). Catalysed by isoamylase: W91_0392, W91_1000.
(5) Maltodextrin <=> 1-alpha-D-[(1->4)-alpha-D-Glucosyl](n-1)-alpha-D-glucopyranoside. Reaction R01824. No gene is listed for this step.
(6) 1-alpha-D-[(1->4)-alpha-D-Glucosyl](n-1)-alpha-D-glucopyranoside <=> alpha,alpha-Trehalose. Reaction R11256. No gene is listed for this step.

Reaction sequence 44 (genes listed for only part of it):
(1) L-Methionine <=> S-Adenosyl-L-methionine. Reaction R00177 (W91_0656), as in step 1 of reaction sequence 37.
(2) S-Adenosyl-L-methionine <=> S-Adenosyl-L-homocysteine. Reaction R10404. No gene is listed for this step.
(3) S-Adenosyl-L-homocysteine <=> S-Ribosyl-L-homocysteine. S-Adenosyl-L-homocysteine + H2O <=> S-Ribosyl-L-homocysteine + Adenine (R00194, EC 3.2.2.9). Catalysed by adenosylhomocysteine nucleosidase: W91_0354.

This pathway is Metabolic pathways - Bifidobacterium animalis subsp. lactis Bi-07.
KEGG pathway bls01100
